BiGGr 562_15210: Biomass and maintenance functions
Organism: Escherichia coli (genome 562.15210)
4 reactions and 2 genes.

reaction | equation | compartment | EC | gene rule | PMID
ATP maintenance requirement | ATP(4-) + H2O -> ADP(3-) + hydron + phosphate | cytosol | 3.6.1.15, 3.6.1.3, 3.6.1.5 | - | -
ATP maintenance requirement | ATP(4-) + H2O -> ADP(3-) + hydron + phosphate | cytosol | - | BDFIMMFB_03296 or BDFIMMFB_04202 | -
Biomass reaction | 0.000223 (6R)-10-formyltetrahydrofolate(2-) [cytosol] + 2.6e-05 di-mu-sulfido-diiron(2+) [cytosol] + 0.000223 3-(all-trans-octaprenyl)benzene-1,2-diol [cytosol] + 0.00026 tetra-mu3-sulfido-tetrairon(2+) [cytosol] + 0.000223 FAD [cytosol] + 0.013894 Two disacharide linked murein units, pentapeptide crosslinked tetrapeptide (A2pm->D-ala) (middle of chain) [periplasm] + 0.075214 Phosphatidylethanolamine (dihexadec-9enoyl, n-C16:1) [periplasm] + 0.513689 L-alanine [cytosol] + 0.000223 (S)-S-adenosyl-L-methionine [cytosol] + 0.295792 L-argininium(1+) [cytosol] + 0.241055 L-asparagine [cytosol] + 0.241055 L-aspartate(1-) [cytosol] + 75.5522 ATP(4-) [cytosol] + 2e-06 biotinate [cytosol] + 0.005205 calcium(2+) [cytosol] + 0.005205 chloride [cytosol] + 0.000576 coenzyme A(4-) [cytosol] + 2.5e-05 cobalt(2+) [cytosol] + 0.133508 CTP(4-) [cytosol] + 0.000709 copper(2+) [cytosol] + 0.09158 L-cysteine zwitterion [cytosol] + 0.026166 dATP(4-) [cytosol] + 0.027017 dCTP(4-) [cytosol] + 0.027017 dGTP(4-) [cytosol] + 0.026166 dTTP(4-) [cytosol] + 0.006715 iron(2+) [cytosol] + 0.007808 iron(3+) [cytosol] + 0.26316 L-glutamine [cytosol] + 0.26316 L-glutamate(1-) [cytosol] + 0.612638 glycine [cytosol] + 0.215096 GTP(4-) [cytosol] + 70.0288 H2O [cytosol] + 0.094738 L-histidine zwitterion [cytosol] + 0.290529 L-isoleucine zwitterion [cytosol] + 0.195193 potassium(1+) [cytosol] + 0.019456 (KDO)2-lipid IVA(6-) [extracellular space] + 0.450531 L-leucine zwitterion [cytosol] + 0.343161 L-lysinium(1+) [cytosol] + 0.153686 L-methionine [cytosol] + 0.008675 magnesium(2+) [cytosol] + 0.000223 (6R)-5,10-methylenetetrahydrofolate(2-) [cytosol] + 0.000691 manganese(2+) [cytosol] + 7e-06 molybdate [cytosol] + 0.001831 NAD(1-) [cytosol] + 0.000447 NADP(3-) [cytosol] + 0.013013 ammonium [cytosol] + 0.000323 nickel(2+) [cytosol] + 0.063814 1,2-dihexadecanoyl-sn-glycero-3-phosphoethanolamine zwitterion [periplasm] + 0.185265 L-phenylalanine zwitterion [cytosol] + 0.000223 ferroheme b(2-) [cytosol] + 0.221055 L-proline [cytosol] + 0.000223 pyridoxal 5'-phosphate(2-) [cytosol] + 0.000223 riboflavin [cytosol] + 0.215792 L-serine [cytosol] + 0.000223 siroheme(8-) [cytosol] + 0.004338 sulfate [cytosol] + 9.8e-05 succinyl-CoA(5-) [cytosol] + 0.000223 (6S)-5,6,7,8-tetrahydrofolate(2-) [cytosol] + 0.000223 thiamine(1+) diphosphate(3-) [cytosol] + 0.253687 L-threonine zwitterion [cytosol] + 0.056843 L-tryptophan zwitterion [cytosol] + 0.137896 L-tyrosine [cytosol] + 5.5e-05 ditrans,polycis-undecaprenyl diphosphate(3-) [cytosol] + 0.144104 UTP(4-) [cytosol] + 0.423162 L-valine zwitterion [cytosol] + 0.000341 zinc(2+) [cytosol] -> 75.3772 ADP(3-) [cytosol] + 75.3772 hydron [cytosol] + 75.3732 phosphate [cytosol] + 0.773903 diphosphate(3-) [cytosol] | several | - | - | -
Biomass reaction | 0.000223 (6R)-10-formyltetrahydrofolate(2-) [cytosol] + 0.000223 2-demethylmenaquinol-8 [cytosol] + 2.5e-05 di-mu-sulfido-diiron(2+) [cytosol] + 0.000248 tetra-mu3-sulfido-tetrairon(2+) [cytosol] + 0.000223 5-Methyltetrahydrofolate [cytosol] + 0.002944 Cardiolipin (tetrahexadecanoyl, n-C16:0) [periplasm] + 0.00229 Cardiolipin (tetrahexadec-9-enoyl, n-C16:1) [periplasm] + 0.00118 Cardiolipin (tetraoctadec-11-enoyl, n-C18:1) [periplasm] + 0.008151 Core oligosaccharide lipid A [extracellular space] + 0.000223 FAD [cytosol] + 0.154187 Glycogen [cytosol] + 3e-06 Lipoate (protein bound) [cytosol] + 7e-06 Molybdopterin cytosine dinucleotide [cytosol] + 7e-06 Molybdopterin guanine dinucleotide [cytosol] + 0.001345 Two linked disacharide tripeptide murein units (uncrosslinked, middle of chain) [periplasm] + 0.000605 Two disacharide linked murein units, tripeptide crosslinked tetrapeptide (A2pm->D-ala) (middle of chain) [periplasm] + 0.005381 Two linked disacharide tetrapeptide murein units (uncrosslinked, middle of chain) [periplasm] + 0.005448 Two disacharide linked murein units, tetrapeptide corsslinked tetrapeptide (A2pm->D-ala) (middle of chain) [periplasm] + 0.000673 Three disacharide linked murein units (tetrapeptide crosslinked tetrapeptide (A2pm->D-ala) & tetrapeptide corsslinked tetrapeptide (A2pm->D-ala)) (middle of chain) [periplasm] + 0.03435 Phosphatidylethanolamine (dihexadec-9enoyl, n-C16:1) [periplasm] + 0.017704 Phosphatidylethanolamine (dioctadec-11-enoyl, n-C18:1) [periplasm] + 0.010599 Phosphatidylglycerol (dihexadecanoyl, n-C16:0) [periplasm] + 0.008244 Phosphatidylglycerol (dihexadec-9-enoyl, n-C16:1) [periplasm] + 0.004249 Phosphatidylglycerol (dioctadec-11-enoyl, n-C18:1) [periplasm] + 0.000279 acetyl-CoA(4-) [cytosol] + 0.000223 cobamamide [cytosol] + 0.499149 L-alanine [cytosol] + 0.000223 (S)-S-adenosyl-L-methionine [cytosol] + 0.28742 L-argininium(1+) [cytosol] + 0.234232 L-asparagine [cytosol] + 0.234232 L-aspartate(1-) [cytosol] + 75.5522 ATP(4-) [cytosol] + 2e-06 biotinate [cytosol] + 0.004952 calcium(2+) [cytosol] + 0.000223 chorismate(2-) [cytosol] + 0.004952 chloride [cytosol] + 0.000168 coenzyme A(4-) [cytosol] + 2.4e-05 cobalt(2+) [cytosol] + 0.129799 CTP(4-) [cytosol] + 0.000674 copper(2+) [cytosol] + 0.088988 L-cysteine zwitterion [cytosol] + 0.024805 dATP(4-) [cytosol] + 0.025612 dCTP(4-) [cytosol] + 0.025612 dGTP(4-) [cytosol] + 0.024805 dTTP(4-) [cytosol] + 0.000223 enterobactin [cytosol] + 0.006388 iron(2+) [cytosol] + 0.007428 iron(3+) [cytosol] + 0.255712 L-glutamine [cytosol] + 0.255712 L-glutamate(1-) [cytosol] + 0.595297 glycine [cytosol] + 0.000223 glutathionate(1-) [cytosol] + 0.209121 GTP(4-) [cytosol] + 70.0288 H2O [cytosol] + 0.000223 ferroheme o(2-) [cytosol] + 0.092056 L-histidine zwitterion [cytosol] + 0.282306 L-isoleucine zwitterion [cytosol] + 0.18569 potassium(1+) [cytosol] + 0.437778 L-leucine zwitterion [cytosol] + 0.333448 L-lysinium(1+) [cytosol] + 3.1e-05 malonyl-CoA(5-) [cytosol] + 0.149336 L-methionine [cytosol] + 0.008253 magnesium(2+) [cytosol] + 0.000223 (6R)-5,10-methylenetetrahydrofolate(2-) [cytosol] + 0.000658 manganese(2+) [cytosol] + 7e-06 molybdate [cytosol] + 0.000223 menaquinol-8 [cytosol] + 0.001787 NAD(1-) [cytosol] + 4.5e-05 NADH(2-) [cytosol] + 0.000112 NADP(3-) [cytosol] + 0.000335 NADPH(4-) [cytosol] + 0.012379 ammonium [cytosol] + 0.000307 nickel(2+) [cytosol] + 0.044164 1,2-dihexadecanoyl-sn-glycero-3-phosphoethanolamine zwitterion [periplasm] + 0.180021 L-phenylalanine zwitterion [cytosol] + 0.000223 ferroheme b(2-) [cytosol] + 0.214798 L-proline [cytosol] + 0.03327 1,4-butanediammonium [cytosol] + 0.000223 pyridoxal 5'-phosphate(2-) [cytosol] + 0.000223 ubiquinol-8 [cytosol] + 0.000223 riboflavin [cytosol] + 0.209684 L-serine [cytosol] + 0.000223 siroheme(8-) [cytosol] + 0.004126 sulfate [cytosol] + 0.006744 spermidine(3+) [cytosol] + 9.8e-05 succinyl-CoA(5-) [cytosol] + 0.000223 (6S)-5,6,7,8-tetrahydrofolate(2-) [cytosol] + 0.000223 thiamine(1+) diphosphate(3-) [cytosol] + 0.246506 L-threonine zwitterion [cytosol] + 0.055234 L-tryptophan zwitterion [cytosol] + 0.133993 L-tyrosine [cytosol] + 5.5e-05 ditrans,polycis-undecaprenyl diphosphate(3-) [cytosol] + 0.140101 UTP(4-) [cytosol] + 0.411184 L-valine zwitterion [cytosol] + 0.000324 zinc(2+) [cytosol] -> 75.3772 ADP(3-) [cytosol] + 75.3772 hydron [cytosol] + 75.3732 phosphate [cytosol] + 0.749831 diphosphate(3-) [cytosol] | several | - | - | -

Genes: BDFIMMFB_03296, BDFIMMFB_04202